One subsystem of Model Exported from COBRA Toolbox (emilpaulitz/PCM), a genome-scale metabolic model of an organism or community that the file does not name: 7 reactions and 2 genes.

1. ATP:pyridoxal 5'-phosphotransferase, EC 2.7.1.35
   Adenosine 5-triphosphate + H+, proton + Pyridoxal + 0.447731 prot_standard => Adenosine 5-diphosphate + Pyridoxal phosphate  (chloroplast)
   Note: Imported from aragem model, gpr from Uniprot

2. pyridoxamine-5'-phosphate:oxygen oxidoreductase (deaminating), EC 1.4.3.5
   H2O, water + O2, oxygen + H+, proton + Pyridoxamine phosphate + 0.499798 prot_Q9LTX3 => Pyridoxal phosphate + Hydrogen peroxide + Ammonia  (chloroplast)
   Genes: At5g49970
   Note: Imported from aragem model, gpr from Uniprot

3. pyridoxine 5'-phosphate:oxygen oxidoreductase, EC 1.4.3.5
   O2, oxygen + Pyridoxine phosphate + 0.499798 prot_Q9LTX3 => Pyridoxal phosphate + Hydrogen peroxide  (chloroplast)
   Genes: At5g49970
   Note: Imported from aragem model, gpr from Uniprot

4. pyridoxine:NADP+ 4-oxidoreductase, EC 1.1.1.65
   Nicotinamide adenine dinucleotide phosphate + Pyridoxine + 3.7271 prot_Q56Y42 => Nicotinamide adenine dinucleotide phosphate - reduced + H+, proton + Pyridoxal  (chloroplast)
   Genes: At5g53580
   Note: Imported from aragem model, gpr from Uniprot

5. pyridoxine:NADP+ 4-oxidoreductase (reversible), EC 1.1.1.65
   Nicotinamide adenine dinucleotide phosphate - reduced + H+, proton + Pyridoxal + 0.756709 prot_Q56Y42 => Nicotinamide adenine dinucleotide phosphate + Pyridoxine  (chloroplast)
   Genes: At5g53580
   Note: Imported from aragem model, gpr from Uniprot

6. ATP:pyridoxine 5'-phosphotransferase, EC 2.7.1.35
   Adenosine 5-triphosphate + H+, proton + Pyridoxine + 0.447731 prot_standard => Adenosine 5-diphosphate + Pyridoxine phosphate  (chloroplast)
   Note: Imported from aragem model, gpr from Uniprot

7. ATP:pyridoxal 5'-phosphotransferase, EC 2.7.1.35
   Adenosine 5-triphosphate + H+, proton + Pyridoxamine + 0.447731 prot_standard => Adenosine 5-diphosphate + Pyridoxamine phosphate  (chloroplast)
   Note: Imported from aragem model, gpr from Uniprot

Subsystem: MetaCyc:pyridoxal 5'-phosphate salvage I